De Novo Triacylglycerol Biosynthesis TG(21:0/i-18:0/i-22:0) (SMP0109743, PW110786)

Organism: Bos taurus
Category: Metabolite Pathway / Metabolic
Propagated by homology from SMP0035864

Description
A triglyceride (TG, triacylglycerol, TAG, or triacylglyceride) is an ester derived from glycerol and three fatty acids. Triglycerides are the main constituents of body fat in humans and other animals, as well as vegetable fat. They are also present in the blood to enable the bidirectional transference of adipose fat and blood glucose from the liver, and are a major component of human skin oils (Wikipedia). De novo biosynthesis of triglycerides is also known as the phosphatidic acid pathway, and it is mainly associated with the liver and adipose tissue. All membrane-localized enzymes are coloured dark green in the image. First, dihydroxyacetone phosphate (or glycerone phosphate) from glycolysis is used by the cytosolic enzyme glycerol-3-phosphate dehydrogenase [NAD(+)] to synthesize sn-glycerol 3-phosphate. Second, the mitochondrial outer membrane enzyme glycerol-3-phosphate acyltransferase esterifies an acyl-group to the sn-1 position of sn-glycerol 3-phosphate to form 1-acyl-sn-glycerol 3-phosphate (lysophosphatidic acid or LPA). The next three steps are localized to the endoplasmic reticulum membrane. The enzyme 1-acyl-sn-glycerol-3-phosphate acyltransferase converts LPA into phosphatidic acid (1,2-diacyl-sn-glycerol 3-phosphate) by esterifying an acyl-group to the sn-2 position of the glycerol backbone. Next, magnesium-dependent phosphatidate phosphatase catalyzes the conversion of phosphatidic acid into diacylglycerol. Last, the enzyme diacylglycerol O-acyltransferase synthesizes triacylglycerol from diacylglycerol and a fatty acyl-CoA.

Reactions and transport
1. NADH + Dihydroxyacetone phosphate + Hydrogen Ion => NAD + Glycerol 3-phosphate; catalyst: Glycerol-3-phosphate dehydrogenase [NAD(+)], cytoplasmic (GPD1)
2. Heneicosanoyl-CoA + Glycerol 3-phosphate => Coenzyme A + LPA(21:0/0:0); catalyst: Dihydroxyacetone phosphate acyltransferase (GNPAT)
3. Transport: LPA(21:0/0:0) [Mitochondrial Outer Membrane] => LPA(21:0/0:0) [Endoplasmic Reticulum Membrane]
4. LPA(21:0/0:0) + Isooctadecanoyl-CoA => Coenzyme A + PA(21:0/i-18:0); catalyst: 1-acyl-sn-glycerol-3-phosphate acyltransferase alpha (AGPAT1)
5. Water + PA(21:0/i-18:0) => DG(21:0/i-18:0/0:0) + Phosphate; catalyst: Lipin 1 (LPIN1)
6. DG(21:0/i-18:0/0:0) + Isodocosanoyl-CoA => Coenzyme A + TG(21:0/i-18:0/i-22:0); catalyst: Diacylglycerol O-acyltransferase 1 (DGAT1)

Linked pathways
Glycolysis via Dihydroxyacetone phosphate

Proteins
Glycerol-3-phosphate dehydrogenase [NAD(+)], cytoplasmic (GPD1, Q5EA88); Dihydroxyacetone phosphate acyltransferase (GNPAT, A4IF87); Lipin 1 (LPIN1, E1BPE8); Diacylglycerol O-acyltransferase 1 (DGAT1, Q8MK44); 1-acyl-sn-glycerol-3-phosphate acyltransferase alpha (AGPAT1, Q95JH2)

Metabolites
Coenzyme A; DG(21:0/i-18:0/0:0); Dihydroxyacetone phosphate; Glycerol 3-phosphate; Heneicosanoyl-CoA; Hydrogen Ion; Isodocosanoyl-CoA; Isooctadecanoyl-CoA; LPA(21:0/0:0); NAD; NADH; PA(21:0/i-18:0); Phosphate; TG(21:0/i-18:0/i-22:0); Water

References
PMID 8944226, PMID 16305752, PMID 11860120, PMID 19393038, PMID 11827942, PMID 12077321